Dialister_succinatiphilus (ChildrenGutMicrobialGEMs): Reactions with no subsystem (part 2 of 3)
Organism: Dialister succinatiphilus
407 reactions.

- H+ + Malonyl-acyl-carrierprotein- + 8-methyl-decanoyl-ACP → CO2 + ACP + 10-methyl-3-oxo-dodecanoyl-ACP in the cyrosol. 8-methyl-decanoyl-ACP:malonyl-[acyl-carrier-protein] C-acyltransferase (decarboxylating) (EC 2.3.1.0), no gene assigned.
- H+ + NADPH + 10-methyl-3-oxo-dodecanoyl-ACP ⇌ NADP + 10-methyl-3-hydroxy-dodecanoyl-ACP in the cyrosol. 10-methyl-3-oxo-dodecanoyl-ACP:NADP+ oxidoreductase (EC 1.1.1.0), no gene assigned.
- 10-methyl-3-hydroxy-dodecanoyl-ACP → H2O + 10-methyl-trans-dodec-2-enoyl-ACP in the cyrosol. 10-methyl-3-hydroxy-dodecanoyl-ACP hydro-lyase (EC 4.2.1.0), encoded by unknown gene.
- H+ + NADH + 10-methyl-trans-dodec-2-enoyl-ACP → NAD + 10-methyl-dodecanoyl-ACP in the cyrosol. 10-methyl-trans-dodec-2-enoyl-ACP:NAD+ oxidoreductase (A-specific) (EC 1.3.1.0), encoded by unknown gene.
- H+ + Malonyl-acyl-carrierprotein- + 10-methyl-dodecanoyl-ACP → CO2 + ACP + 12-methyl-3-oxo-tetra-decanoyl-ACP in the cyrosol. 10-methyl-dodecanoyl-ACP:malonyl-[acyl-carrier-protein] C-acyltransferase (decarboxylating) (EC 2.3.1.0), no gene assigned.
- H+ + NADPH + 12-methyl-3-oxo-tetra-decanoyl-ACP ⇌ NADP + 12-methyl-3-hydroxy-tetra-decanoyl-ACP in the cyrosol. 12-methyl-3-oxo-tetra-decanoyl-ACP:NADP+ oxidoreductase (EC 1.1.1.0), no gene assigned.
- 12-methyl-3-hydroxy-tetra-decanoyl-ACP → H2O + 12-methyl-trans-tetra-dec-2-enoyl-ACP in the cyrosol. 12-methyl-3-hydroxy-tetra-decanoyl-ACP hydro-lyase (EC 4.2.1.0), encoded by unknown gene.
- H+ + NADH + 12-methyl-trans-tetra-dec-2-enoyl-ACP → NAD + 12-methyl-tetra-decanoyl-ACP in the cyrosol. 12-methyl-trans-tetra-dec-2-enoyl-ACP:NAD+ oxidoreductase (A-specific) (EC 1.3.1.0), encoded by unknown gene.
- H+ + Malonyl-acyl-carrierprotein- + 12-methyl-tetra-decanoyl-ACP → CO2 + ACP + 14-methyl-3-oxo-hexa-decanoyl-ACP in the cyrosol. 12-methyl-tetra-decanoyl-ACP:malonyl-[acyl-carrier-protein] C-acyltransferase (decarboxylating) (EC 2.3.1.0), no gene assigned.
- H+ + NADPH + 14-methyl-3-oxo-hexa-decanoyl-ACP ⇌ NADP + 14-methyl-3-hydroxy-hexa-decanoyl-ACP in the cyrosol. 14-methyl-3-oxo-hexa-decanoyl-ACP:NADP+ oxidoreductase (EC 1.1.1.0), no gene assigned.
- 14-methyl-3-hydroxy-hexa-decanoyl-ACP → H2O + 14-methyl-trans-hexa-dec-2-enoyl-ACP in the cyrosol. 14-methyl-3-hydroxy-hexa-decanoyl-ACP hydro-lyase (EC 4.2.1.0), encoded by unknown gene.
- H+ + NADPH + 14-methyl-trans-hexa-dec-2-enoyl-ACP → NADP + 14-methyl-hexa-decanoyl-ACP in the cyrosol. 14-methyl-trans-hexa-dec-2-enoyl-ACP:NADP+ oxidoreductase (A-specific) (EC 1.3.1.0), encoded by unknown gene.
- H+ + NADPH + 5-methyl-3-oxo-hexanoyl-ACP ⇌ NADP + 5-methyl-3-hydroxy-hexanoyl-ACP in the cyrosol. 5-methyl-3-oxo-hexanoyl-ACP:NADP+ oxidoreductase (EC 1.1.1.0), no gene assigned.
- 5-methyl-3-hydroxy-hexanoyl-ACP → H2O + 5-methyl-trans-hex-2-enoyl-ACP in the cyrosol. 5-methyl-3-hydroxy-hexanoyl-ACP hydro-lyase (EC 4.2.1.0), encoded by unknown gene.
- H+ + NADPH + 5-methyl-trans-hex-2-enoyl-ACP → NADP + 5-methyl-hexanoyl-ACP in the cyrosol. 5-methyl-trans-hex-2-enoyl-ACP:NADP+ oxidoreductase (A-specific) (EC 1.3.1.0), encoded by unknown gene.
- H+ + Malonyl-acyl-carrierprotein- + 5-methyl-hexanoyl-ACP → CO2 + ACP + 7-methyl-3-oxo-octanoyl-ACP in the cyrosol. 5-methyl-hexanoyl-ACP:malonyl-[acyl-carrier-protein] C-acyltransferase (decarboxylating) (EC 2.3.1.0), no gene assigned.
- H+ + NADPH + 7-methyl-3-oxo-octanoyl-ACP ⇌ NADP + 7-methyl-3-hydroxy-octanoyl-ACP in the cyrosol. 7-methyl-3-oxo-octanoyl-ACP:NADP+ oxidoreductase (EC 1.1.1.0), no gene assigned.
- 7-methyl-3-hydroxy-octanoyl-ACP → H2O + 7-methyl-trans-oct-2-enoyl-ACP in the cyrosol. 7-methyl-3-hydroxy-octanoyl-ACP hydro-lyase (EC 4.2.1.0), encoded by unknown gene.
- H+ + NADH + 7-methyl-trans-oct-2-enoyl-ACP → NAD + 7-methyl-octanoyl-ACP in the cyrosol. 7-methyl-trans-oct-2-enoyl-ACP:NAD+ oxidoreductase (A-specific) (EC 1.3.1.0), encoded by unknown gene.
- H+ + Malonyl-acyl-carrierprotein- + 7-methyl-octanoyl-ACP → CO2 + ACP + 9-methyl-3-oxo-decanoyl-ACP in the cyrosol. 7-methyl-octanoyl-ACP:malonyl-[acyl-carrier-protein] C-acyltransferase (decarboxylating) (EC 2.3.1.0), no gene assigned.
- H+ + NADPH + 9-methyl-3-oxo-decanoyl-ACP ⇌ NADP + 9-methyl-3-hydroxy-decanoyl-ACP in the cyrosol. 9-methyl-3-oxo-decanoyl-ACP:NADP+ oxidoreductase (EC 1.1.1.0), no gene assigned.
- 9-methyl-3-hydroxy-decanoyl-ACP → H2O + 9-methyl-trans-dec-2-enoyl-ACP in the cyrosol. 9-methyl-3-hydroxy-decanoyl-ACP hydro-lyase (EC 4.2.1.0), encoded by unknown gene.
- H+ + NADH + 9-methyl-trans-dec-2-enoyl-ACP → NAD + 9-methyl-decanoyl-ACP in the cyrosol. 9-methyl-trans-dec-2-enoyl-ACP:NAD+ oxidoreductase (A-specific) (EC 1.3.1.0), encoded by unknown gene.
- H+ + Malonyl-acyl-carrierprotein- + 9-methyl-decanoyl-ACP → CO2 + ACP + 11-methyl-3-oxo-dodecanoyl-ACP in the cyrosol. 9-methyl-decanoyl-ACP:malonyl-[acyl-carrier-protein] C-acyltransferase (decarboxylating) (EC 2.3.1.0), no gene assigned.
- H+ + NADPH + 11-methyl-3-oxo-dodecanoyl-ACP ⇌ NADP + 11-methyl-3-hydroxy-dodecanoyl-ACP in the cyrosol. 11-methyl-3-oxo-dodecanoyl-ACP:NADP+ oxidoreductase (EC 1.1.1.0), no gene assigned.
- 11-methyl-3-hydroxy-dodecanoyl-ACP → H2O + 11-methyl-trans-dodec-2-enoyl-ACP in the cyrosol. 11-methyl-3-hydroxy-dodecanoyl-ACP hydro-lyase (EC 4.2.1.0), encoded by unknown gene.
- H+ + NADH + 11-methyl-trans-dodec-2-enoyl-ACP → NAD + 11-methyl-dodecanoyl-ACP in the cyrosol. 11-methyl-trans-dodec-2-enoyl-ACP:NAD+ oxidoreductase (A-specific) (EC 1.3.1.0), encoded by unknown gene.
- H+ + Malonyl-acyl-carrierprotein- + 11-methyl-dodecanoyl-ACP → CO2 + ACP + 13-methyl-3-oxo-tetra-decanoyl-ACP in the cyrosol. 11-methyl-dodecanoyl-ACP:malonyl-[acyl-carrier-protein] C-acyltransferase (decarboxylating) (EC 2.3.1.0), no gene assigned.
- H+ + NADPH + 13-methyl-3-oxo-tetra-decanoyl-ACP ⇌ NADP + 13-methyl-3-hydroxy-tetra-decanoyl-ACP in the cyrosol. 13-methyl-3-oxo-tetra-decanoyl-ACP:NADP+ oxidoreductase (EC 1.1.1.0), no gene assigned.
- 13-methyl-3-hydroxy-tetra-decanoyl-ACP → H2O + 13-methyl-trans-tetra-dec-2-enoyl-ACP in the cyrosol. 13-methyl-3-hydroxy-tetra-decanoyl-ACP hydro-lyase (EC 4.2.1.0), encoded by unknown gene.
- H+ + NADH + 13-methyl-trans-tetra-dec-2-enoyl-ACP → NAD + 13-methyl-tetra-decanoyl-ACP in the cyrosol. 13-methyl-trans-tetra-dec-2-enoyl-ACP:NAD+ oxidoreductase (A-specific) (EC 1.3.1.0), encoded by unknown gene.
- H+ + Malonyl-acyl-carrierprotein- + 13-methyl-tetra-decanoyl-ACP → CO2 + ACP + 15-methyl-3-oxo-hexa-decanoyl-ACP in the cyrosol. 13-methyl-tetra-decanoyl-ACP:malonyl-[acyl-carrier-protein] C-acyltransferase (decarboxylating) (EC 2.3.1.0), no gene assigned.
- H+ + NADPH + 15-methyl-3-oxo-hexa-decanoyl-ACP ⇌ NADP + 15-methyl-3-hydroxy-hexa-decanoyl-ACP in the cyrosol. 15-methyl-3-oxo-hexa-decanoyl-ACP:NADP+ oxidoreductase (EC 1.1.1.0), no gene assigned.
- 15-methyl-3-hydroxy-hexa-decanoyl-ACP → H2O + 15-methyl-trans-hexa-dec-2-enoyl-ACP in the cyrosol. 15-methyl-3-hydroxy-hexa-decanoyl-ACP hydro-lyase (EC 4.2.1.0), encoded by unknown gene.
- H+ + NADH + 15-methyl-trans-hexa-dec-2-enoyl-ACP → NAD + 15-methyl-hexa-decanoyl-ACP in the cyrosol. 15-methyl-trans-hexa-dec-2-enoyl-ACP:NAD+ oxidoreductase (A-specific) (EC 1.3.1.0), encoded by unknown gene.
- CTP + 1,2-dioctadecanoyl-sn-glycerol 3-phosphate ⇌ PPi + CDP-1,2-dioctadecanoylglycerol in the cyrosol. CDP-diacylglycerol synthetase (n-C18:0) (EC 2.7.7.41), no gene assigned.
- L-Serine + CDP-1,2-dioctadecanoylglycerol → H+ + CMP + phosphatidylserine dioctadecanoyl in the cyrosol. Phosphatidylserine syntase (n-C18:0) (EC 2.7.8.8), no gene assigned.
- 2 H+ + phosphatidylserine dioctadecanoyl ⇌ CO2 + phosphatidylethanolamine dioctadecanoyl in the cyrosol. Phosphatidylserine decarboxylase (n-C18:0) (EC 4.1.1.65), no gene assigned.
- 1-octadecanoyl-sn-glycerol 3-phosphate + strcoa → CoA + 1,2-dioctadecanoyl-sn-glycerol 3-phosphate in the cyrosol. stearoyl-1-acylglycerol-3-phosphate O-acyltransferase (EC 2.3.1.51), no gene assigned.
- H+ + NADPH + O2 + strcoa → 2 H2O + NADP + Octadecenoyl-CoA in the cyrosol. stearoyl-CoA desaturase (n-C18:0CoA -> n-C18:1CoA) (EC 1.14.19.1), encoded by unknown gene.
- 8 CoA + 8 NAD + 8 H2O + NADPH + 8 O2 + Octadecenoyl-CoA → 7 H+ + 9 Acetyl-CoA + 8 NADH + NADP + 8 H2O2 in the cyrosol. Fatty acid oxidation (double bond on even num. carbon), peroxisomal, encoded by unknown gene.
- Acetyl-CoA + Carboxybiotin-carboxyl-carrier protein → Malonyl-CoA + Holo-[carboxylase] in the cyrosol. Acetyl-CoA:carbon-dioxide ligase (ADP-forming) (EC 6.4.1.2), no gene assigned.
- ATP + H2CO3 + Holo-[carboxylase] ⇌ H+ + Phosphate + ADP + Carboxybiotin-carboxyl-carrier protein in the cyrosol. biotin-carboxyl-carrier-protein:carbon-dioxide ligase (ADP-forming) (EC 6.3.4.14), no gene assigned.
- H+ + CO2 + Acetyl-CoA + Reducedferredoxin ⇌ CoA + Pyruvate + Oxidizedferredoxin in the cyrosol. rxn05938 (EC 1.2.7.1), no gene assigned.
- Phosphoenolpyruvate [cyrosol] + Dulcose [extracellular] ⇌ Pyruvate [cyrosol] + Galactitol 1-phosphate [cyrosol]. Galactitol transport via PEP:Pyr PTS, no gene assigned.
- Phosphoenolpyruvate [cyrosol] + D-Glucose [extracellular] ⇌ D-glucose-6-phosphate [cyrosol] + Pyruvate [cyrosol]. Glucose-phosphotransferase (PTS) system, no gene assigned.
- Phosphoenolpyruvate [cyrosol] + D-Fructose [extracellular] ⇌ Pyruvate [cyrosol] + D-fructose-1-phosphate [cyrosol]. D-fructose transport via PEP:Pyr PTS, no gene assigned.
- Phosphoenolpyruvate [cyrosol] + Salicin [extracellular] ⇌ Pyruvate [cyrosol] + Salicin-6P [cyrosol]. salicin transport via PEP:Pyr PTS, no gene assigned.
- Phosphoenolpyruvate [cyrosol] + D-Mannitol [extracellular] ⇌ Pyruvate [cyrosol] + D-mannitol-1-phosphate [cyrosol]. mannitol transport via PEP:Pyr PTS, no gene assigned.
- Phosphoenolpyruvate [cyrosol] + Sorbitol [extracellular] ⇌ Pyruvate [cyrosol] + Sorbitol 6-phosphate [cyrosol]. D-sorbitol transport via PEP:Pyr PTS, no gene assigned.
- Phosphoenolpyruvate [cyrosol] + GLUM [extracellular] ⇌ Pyruvate [cyrosol] + D-Glucosamine phosphate [cyrosol]. D-glucosamine transport via PEP:Pyr PTS, no gene assigned.
- Phosphoenolpyruvate [cyrosol] + N-Acetyl-D-glucosamine [extracellular] ⇌ Pyruvate [cyrosol] + N-Acetyl-D-glucosamine 6-phosphate [cyrosol]. N-Acetyl-D-glucosamine transport via PEP:Pyr PTS, no gene assigned.
- Phosphoenolpyruvate [cyrosol] + TRHL [extracellular] ⇌ Pyruvate [cyrosol] + Trehalose 6-phosphate [cyrosol]. trehalose transport via PEP:Pyr PTS (EC 2.7.1.69), no gene assigned.
- Phosphoenolpyruvate [cyrosol] + D-Mannose [extracellular] ⇌ Pyruvate [cyrosol] + D-mannose-6-phosphate [cyrosol]. D-mannose transport via PEP:Pyr PTS, no gene assigned.
- Phosphoenolpyruvate [cyrosol] + Sucrose [extracellular] ⇌ Pyruvate [cyrosol] + 6-Phosphosucrose [cyrosol]. sucrose transport via PEP:Pyr PTS, no gene assigned.
- Phosphoenolpyruvate [cyrosol] + Maltose [extracellular] ⇌ Pyruvate [cyrosol] + maltose-6-phosphate [cyrosol]. maltose transport via PEP:Pyr PTS, no gene assigned.
- Phosphoenolpyruvate [cyrosol] + Ursin [extracellular] ⇌ Pyruvate [cyrosol] + Arbutin-6P [cyrosol]. arbutin transport via PEP:Pyr PTS, no gene assigned.
- UDP + Trehalose 6-phosphate → D-glucose-6-phosphate + UDP-glucose in the cyrosol. UDPglucose:D-glucose-6-phosphate 1-alpha-D-glucosyltransferase (EC 2.4.1.15), encoded by unknown gene.
- UDP-glucose + galactosyl-glucosyl-inner core oligosaccharide lipid A ⇌ UDP + glucosyl-galactosyl-glucosyl-inner core oligosaccharide lipid A in the cyrosol. glucosyltransferase II (LPS core synthesis) (EC 2.4.1.-), no gene assigned.
- UDP-glucose + glucosyl-galactosyl-glucosyl-inner core oligosaccharide lipid A → UDP + glucosyl-glucosyl-galactosyl-glucosyl-inner core oligosaccharide lipid A in the cyrosol. glucosyltransferase III (LPS core synthesis) (EC 2.4.1.-), encoded by unknown gene.
- ADP-L-glycero-D-manno-heptose + glucosyl-glucosyl-galactosyl-glucosyl-inner core oligosaccharide lipid A → ADP + core oligosaccharide lipid A in the cyrosol. heptosyltransferase IV (LPS core synthesis) (EC 2.4.1.56), encoded by unknown gene.
- UDP-glucose + inner core oligosaccharide lipid A → UDP + glucosyl-inner core oligosaccharide lipid A in the cyrosol. glucosyltransferase I (LPS core synthesis) (EC 2.4.1.-), encoded by unknown gene.
- UDP-glucose + glucosyl-inner core oligosaccharide lipid A → UDP + galactosyl-glucosyl-inner core oligosaccharide lipid A in the cyrosol. galactosyltransferase I (LPS core synthesis) (EC 2.4.1.-), encoded by unknown gene.
- D-glucose-6-phosphate ⇌ D-fructose-6-phosphate in the cyrosol. D-Glucose-6-phosphate ketol-isomerase (EC 5.3.1.9), no gene assigned.
- ATP + D-Fructose ⇌ ADP + D-fructose-6-phosphate in the cyrosol. ATP:D-fructose 6-phosphotransferase (EC 2.7.1.1), no gene assigned.
- H+ + CO2 + Succinyl-CoA + Reducedferredoxin ⇌ CoA + 2-Oxoglutarate + Oxidizedferredoxin in the cyrosol. 2-oxoglutarate synthase (rev) (EC 1.2.7.3), no gene assigned.
- H+ + 2-Oxoglutarate + Isochorismate → CO2 + Pyruvate + SHCHC in the cyrosol. isochorismate:2-oxoglutarate:cyclodienyltransferase(decarboxylating, (EC 2.5.1.64), encoded by unknown gene.
- CTP + 1,2-didodecanoyl-sn-glycerol 3-phosphate ⇌ PPi + CDP-1,2-didodecanoylglycerol in the cyrosol. CDP-diacylglycerol synthetase (n-C12:0) (EC 2.7.7.41), no gene assigned.
- L-Serine + CDP-1,2-didodecanoylglycerol → H+ + CMP + phosphatidylserine didodecanoyl in the cyrosol. Phosphatidylserine syntase (n-C12:0) (EC 2.7.8.8), no gene assigned.
- 2 H+ + phosphatidylserine didodecanoyl ⇌ CO2 + phosphatidylethanolamine didodecanoyl in the cyrosol. Phosphatidylserine decarboxylase (n-C12:0) (EC 4.1.1.65), no gene assigned.
- H+ + NADPH + 4-methyl-3-oxo-pentanoyl-ACP ⇌ NADP + 4-methyl-3-hydroxy-pentanoyl-ACP in the cyrosol. 4-methyl-3-oxo-pentanoyl-ACP:NADP+ oxidoreductase (EC 1.1.1.0), no gene assigned.
- H+ + NADPH + 3-Oxooctodecanoyl-ACP ⇌ NADP + 3-Hydroxyoctodecanoyl-ACP in the cyrosol. 3-Hydroxyoctodecanoyl-ACP:NADP+ oxidoreductase (EC 1.1.1.0), no gene assigned.
- H2O [cyrosol] + ATP [cyrosol] + Gly-Tyr [extracellular] → Phosphate [cyrosol] + ADP [cyrosol] + Gly-Tyr [cyrosol]. Gly-Try ABC transporters (EC 3.A.1.5.-), no gene assigned.
- H+ [extracellular] + Fumarate [extracellular] ⇌ H+ [cyrosol] + Fumarate [cyrosol]. fumarate transport in/out via proton symport (EC 2.A.56.-.-), no gene assigned.
- H2O [cyrosol] + ATP [cyrosol] + Spermidine [extracellular] → H+ [cyrosol] + Phosphate [cyrosol] + ADP [cyrosol] + Spermidine [cyrosol]. Spermidine-ABC transport (EC 3.6.3.31), no gene assigned.
- NAD + TTP ⇌ NADP + dTDP in the cyrosol. NAD kinase (dTTP) (EC 2.7.1.23), no gene assigned.
- 2 O2- → O2 + H2O2 in the cyrosol. Superoxide:superoxide oxidoreductase (EC 1.15.1.1), no gene assigned.
- 24 CDPglycerol + Diglucosyl-1,2 diisohexadecanoylglycerol ⇌ 24 CMP + Isohexadecanoyllipoteichoic acid (n=24), linked, unsubstituted in the cyrosol. isohexadecanoyl-lipoteichoic acid synthesis (n=24), linked, unsubstituted (EC 2.7.8.12), no gene assigned.
- 24 UDP-N-acetylglucosamine + Isohexadecanoyllipoteichoic acid (n=24), linked, unsubstituted ⇌ 24 UDP + Isohexadecanoyllipoteichoic acid (n=24), linked, N-acetyl-D-glucosamine in the cyrosol. isohexadecanoyl-lipoteichoic acid synthesis (n=24), linked, N-acetylglucosamine substituted (EC 2.7.8.-), no gene assigned.
- H2O [cyrosol] + ATP [cyrosol] + Sulfoacetate [extracellular] → H+ [cyrosol] + Phosphate [cyrosol] + ADP [cyrosol] + Sulfoacetate [cyrosol]. sulfoacetate transport via ABC system, no gene assigned.
- 24 CDPglycerol + Diglucosyl-1,2 diisoheptadecanoylglycerol ⇌ 24 CMP + Isoheptadecanoyllipoteichoic acid (n=24), linked, unsubstituted in the cyrosol. isoheptadecanoyl-lipoteichoic acid synthesis (n=24), linked, unsubstituted (EC 2.7.8.12), no gene assigned.
- 24 UDP-N-acetylglucosamine + Isoheptadecanoyllipoteichoic acid (n=24), linked, unsubstituted ⇌ 24 UDP + Isoheptadecanoyllipoteichoic acid (n=24), linked, N-acetyl-D-glucosamine in the cyrosol. isoheptadecanoyl-lipoteichoic acid synthesis (n=24), linked, N-acetylglucosamine substituted (EC 2.7.8.-), no gene assigned.
- H+ [extracellular] + D-Serine [extracellular] ⇌ H+ [cyrosol] + D-Serine [cyrosol]. D-serine transport in/out via proton symport (EC 2.A.3.1.-), no gene assigned.
- H+ [extracellular] + K+ [cyrosol] ⇌ H+ [cyrosol] + K+ [extracellular]. potassium transport out via proton antiport (EC 2.A.37.-.-), no gene assigned.
- H2O [cyrosol] + ATP [cyrosol] + Cys-Gly [extracellular] → H+ [cyrosol] + Phosphate [cyrosol] + ADP [cyrosol] + Cys-Gly [cyrosol]. Dipeptide transport via ABC system (cgly) (EC 3.6.3.23), no gene assigned.
- CoA + H+ + ATP + fa3 → PPi + AMP + fa3coa in the cyrosol. FACOAL150(ISO) (EC 6.2.1.3), no gene assigned.
- H+ + ALCTT → CO2 + ACTN in the cyrosol. 2-Acetolactate carboxy-lyase (EC 4.1.1.5), no gene assigned.
- H2O [cyrosol] + ATP [cyrosol] + ala-L-glu-L [extracellular] → H+ [cyrosol] + Phosphate [cyrosol] + ADP [cyrosol] + ala-L-glu-L [cyrosol]. Dipeptide transport via ABC system (ala-glu) (EC 3.A.1.5.-), no gene assigned.
- H2O [cyrosol] + ATP [cyrosol] + L-Methionine [extracellular] → H+ [cyrosol] + L-Methionine [cyrosol] + Phosphate [cyrosol] + ADP [cyrosol]. L-Methionine ABC transport (EC 3.6.3.22), no gene assigned.
- 24 CDPglycerol + Diglucosyl-1,2 dianteisopentadecanoylglycerol ⇌ 24 CMP + Anteisopentadecanoyllipoteichoic acid (n=24), linked, unsubstituted in the cyrosol. anteisopentadecanoyl-lipoteichoic acid synthesis (n=24), linked, unsubstituted (EC 2.7.8.12), no gene assigned.
- 24 UDP-N-acetylglucosamine + Anteisopentadecanoyllipoteichoic acid (n=24), linked, unsubstituted ⇌ 24 UDP + Anteisopentadecanoyllipoteichoic acid (n=24), linked, N-acetyl-D-glucosamine in the cyrosol. anteisopentadecanoyl-lipoteichoic acid synthesis (n=24), linked, N-acetylglucosamine substituted (EC 2.7.8.-), no gene assigned.
- Glycerol-3-phosphate + Palmitoyl-ACP → ACP + 1-hexadecanoyl-sn-glycerol 3-phosphate in the cyrosol. glycerol-3-phosphate acyltransferase (C16:0) (EC 2.3.1.15), no gene assigned.
- H2O + GTP → H+ + Formate + 7,8-Dihydroneopterin 3'-triphosphate in the cyrosol. GTP 7,8-8,9-dihydrolase (EC 3.5.4.16), no gene assigned.
- H+ + Malonyl-acyl-carrierprotein- + 6-methyl-heptanoyl-ACP → CO2 + ACP + 8-methyl-3-oxo-nonanoyl-ACP in the cyrosol. 6-methyl-heptanoyl-ACP:malonyl-[acyl-carrier-protein] C-acyltransferase (decarboxylating) (EC 2.3.1.0), no gene assigned.
- H+ + NADPH + 8-methyl-3-oxo-nonanoyl-ACP ⇌ NADP + 8-methyl-3-hydroxy-nonanoyl-ACP in the cyrosol. 8-methyl-3-oxo-nonanoyl-ACP:NADP+ oxidoreductase (EC 1.1.1.0), no gene assigned.
- H+ [extracellular] + XAN [extracellular] ⇌ H+ [cyrosol] + XAN [cyrosol]. Xanthine ion-coupled transport (EC 2.A.40.-.-), no gene assigned.
- H2O [cyrosol] + ATP [cyrosol] + gly-asp-L [extracellular] → H+ [cyrosol] + Phosphate [cyrosol] + ADP [cyrosol] + gly-asp-L [cyrosol]. Dipeptide transport via ABC system (gly-asp) (EC 3.6.3.23), no gene assigned.
- H2O [cyrosol] + ATP [cyrosol] + hexanesulfonate [extracellular] → H+ [cyrosol] + Phosphate [cyrosol] + ADP [cyrosol] + hexanesulfonate [cyrosol]. hexanesulfonate transport via ABC system, no gene assigned.
- Glycerol-3-phosphate + Octadecanoyl-ACP → ACP + 1-octadecanoyl-sn-glycerol 3-phosphate in the cyrosol. glycerol-3-phosphate acyltransferase (C18:0) (EC 2.3.1.15), no gene assigned.
- H+ + Malonyl-acyl-carrierprotein- + 8-methyl-nonanoyl-ACP → CO2 + ACP + 10-methyl-3-oxo-undecanoyl-ACP in the cyrosol. 8-methyl-nonanoyl-ACP:malonyl-[acyl-carrier-protein] C-acyltransferase (decarboxylating) (EC 2.3.1.0), no gene assigned.
- H+ + NADPH + 10-methyl-3-oxo-undecanoyl-ACP ⇌ NADP + 10-methyl-3-hydroxy-undecanoyl-ACP in the cyrosol. 10-methyl-3-oxo-undecanoyl-ACP:NADP+ oxidoreductase (EC 1.1.1.0), no gene assigned.
- H2O [cyrosol] + ATP [cyrosol] + Ala-His [extracellular] → H+ [cyrosol] + Phosphate [cyrosol] + ADP [cyrosol] + Ala-His [cyrosol]. Dipeptide transport via ABC system (ala-his) (EC 3.6.3.23), no gene assigned.
- H2O [cyrosol] + ATP [cyrosol] + Gly-Leu [extracellular] → Phosphate [cyrosol] + ADP [cyrosol] + Gly-Leu [cyrosol]. Gly-Leu ABC transporters (EC 3.A.1.5.-), no gene assigned.
- Na+ [extracellular] + L-Proline [extracellular] ⇌ Na+ [cyrosol] + L-Proline [cyrosol]. Na+:proline symport, no gene assigned.
- Ornithine [cyrosol] + Putrescine [extracellular] ⇌ Putrescine [cyrosol] + Ornithine [extracellular]. putrescine/ornithine antiporter, no gene assigned.
- H2O [cyrosol] + ATP [cyrosol] + ala-L-asp-L [extracellular] → H+ [cyrosol] + Phosphate [cyrosol] + ADP [cyrosol] + ala-L-asp-L [cyrosol]. Dipeptide transport via ABC system (ala-asp) (EC 3.6.3.23), no gene assigned.
- CoA + H+ + ATP + fa6 → PPi + AMP + fa6coa in the cyrosol. FACOAL160(ISO) (EC 6.2.1.3), no gene assigned.
- H+ [extracellular] + chromate [cyrosol] ⇌ H+ [cyrosol] + chromate [extracellular]. chromate transport out via proton antiport (EC 2.A.51.-.-), no gene assigned.
- Isopentenyldiphosphate + Geranylgeranyl diphosphate → PPi + pendp in the cyrosol. GGTT (EC 2.5.1.81), no gene assigned.
- Isopentenyldiphosphate + pendp → PPi + all-trans-Hexaprenyl diphosphate in the cyrosol. PPTT (EC 2.5.1.-), no gene assigned.
- Isopentenyldiphosphate + all-trans-Hexaprenyl diphosphate → all-trans-Heptaprenyl diphosphate + PPi in the cyrosol. trans-hexaprenyltranstransferase (EC 2.5.1.-), no gene assigned.
- Isopentenyldiphosphate + all-trans-Heptaprenyl diphosphate → Farnesylfarnesylgeraniol + PPi in the cyrosol. rxn12008 (EC 2.5.1.-), no gene assigned.
- Farnesylfarnesylgeraniol + H+ + 1-4-Dihydroxy-2-naphthoate → PPi + CO2 + 2-Demethylmenaquinol 8 in the cyrosol. 1,4-dihydroxy-2-naphthoate octaprenyltransferase (EC 2.5.1.74), encoded by unknown gene.
- S-Adenosyl-L-methionine + 2-Demethylmenaquinol 8 → H+ + S-Adenosyl-homocysteine + Menaquinol 8 in the cyrosol. S-adenosylmethione:2-demthylmenaquinole methyltransferase (menaquinone 8) (EC 2.1.1.163), encoded by unknown gene.
- S-Adenosyl-L-methionine + Cobalt-precorrin 2 ⇌ H+ + S-Adenosyl-homocysteine + Cobalt-precorrin 3 in the cyrosol. S-adenosyl-L-methionine:cobalt-factor-II C20-methyltransferase (EC 2.1.1.151), no gene assigned.
- 2 H+ [cyrosol] + Menaquinol 8 [cyrosol] + Nitrate [cyrosol] → H2O [cyrosol] + 2 H+ [extracellular] + Menaquinone 8 [cyrosol] + Nitrite [cyrosol]. Nitrate reductase (Menaquinol-8), encoded by unknown gene.
- L-Lactate + Menaquinone 8 → Pyruvate + Menaquinol 8 in the cyrosol. L-Lactate dehydrogenase (menaquinone) (EC 1.1.2.3), no gene assigned.
- S-Dihydroorotate + Menaquinone 8 → Orotate + Menaquinol 8 in the cyrosol. dihydroorotic acid (menaquinone-8) (EC 1.3.3.1), no gene assigned.
- NAD [cyrosol] + 2.8 H+ [extracellular] + 2-Demethylmenaquinol 8 [cyrosol] → 3.8 H+ [cyrosol] + NADH [cyrosol] + 2-Demethylmenaquinone 8 [cyrosol]. NADH dehydrogenase (demethylmenaquinone-8 & 2.8 protons) (EC 1.6.5.3), encoded by unknown gene.
- NAD + Dihydrolipoamide ⇌ H+ + NADH + Lipoamide in the cyrosol. Dihydrolipoamide:NAD+ oxidoreductase (EC 1.8.1.4), no gene assigned.
- D-Arabinose5-phosphate ⇌ D-Ribulose5-phosphate in the cyrosol. D-Arabinose-5-phosphate ketol-isomerase (EC 5.3.1.13), no gene assigned.
- trdrd + H2O2 → trdox + 2 H2O in the cyrosol. hydrogen peroxide reductase (thioredoxin) (EC 1.11.1.-), no gene assigned.
- Glycerol-3-phosphate + Octadecenoyl-ACP → ACP + 1-octadec-11-enoyl-sn-glycerol 3-phosphate in the cyrosol. glycerol-3-phosphate acyltransferase (C18:1) (EC 2.3.1.15), no gene assigned.
- 1-octadec-11-enoyl-sn-glycerol 3-phosphate + Octadecenoyl-ACP → ACP + 1,2-dioctadec-11-enoyl-sn-glycerol 3-phosphate in the cyrosol. 1-octadec-7-enoyl-sn-glycerol 3-phosphate O-acyltransferase (n-C18:1) (EC 2.3.1.51), no gene assigned.
- CTP + 1,2-dioctadec-11-enoyl-sn-glycerol 3-phosphate ⇌ PPi + CDP-1,2-dioctadec-11-enoylglycerol in the cyrosol. CDP-diacylglycerol synthetase (n-C18:1) (EC 2.7.7.41), no gene assigned.
- L-Serine + CDP-1,2-dioctadec-11-enoylglycerol → H+ + CMP + phosphatidylserine dioctadec-11-enoyl in the cyrosol. Phosphatidylserine syntase (n-C18:1) (EC 2.7.8.8), no gene assigned.
- 2 H+ + phosphatidylserine dioctadec-11-enoyl ⇌ CO2 + phosphatidylethanolamine dioctadec-11-enoyl in the cyrosol. Phosphatidylserine decarboxylase (n-C18:1) (EC 4.1.1.65), no gene assigned.
- H+ [cyrosol] + Phosphate [cyrosol] → Phosphate [extracellular] + H+ [extracellular]. PIt6 (EC 2.A.20.-.-), no gene assigned.
- H2O [cyrosol] + ATP [cyrosol] + Taurine [extracellular] → H+ [cyrosol] + Phosphate [cyrosol] + ADP [cyrosol] + Taurine [cyrosol]. Taurine-ABC transport (EC 3.6.3.36), no gene assigned.
- H+ [extracellular] + Putrescine [extracellular] → H+ [cyrosol] + Putrescine [cyrosol]. Putrescine transport in via proton symport, no gene assigned.
- H2O [cyrosol] + ATP [cyrosol] + Ala-Gln [extracellular] → H+ [cyrosol] + Phosphate [cyrosol] + ADP [cyrosol] + Ala-Gln [cyrosol]. Dipeptide transport via ABC system (ala-gln) (EC 3.6.3.23), no gene assigned.
- H2O [cyrosol] + ATP [cyrosol] + L-Isoleucine [extracellular] → H+ [cyrosol] + Phosphate [cyrosol] + ADP [cyrosol] + L-Isoleucine [cyrosol]. L-Isoleucine-ABC transport (EC 3.6.3.22), no gene assigned.
- H+ [extracellular] + L-Isoleucine [extracellular] ⇌ H+ [cyrosol] + L-Isoleucine [cyrosol]. Branched chain amino acid:H+ symporter (Isoleucine), no gene assigned.
- CoA + H+ + ATP + fa11 → PPi + AMP + fa11coa in the cyrosol. FACOAL170(ISO) (EC 6.2.1.3), no gene assigned.
- NH3 [extracellular] ⇌ NH3 [cyrosol]. Ammonia transport via diffusion, no gene assigned.
- H2O [cyrosol] + ATP [cyrosol] + L-Glutamine [extracellular] → H+ [cyrosol] + Phosphate [cyrosol] + ADP [cyrosol] + L-Glutamine [cyrosol]. L-Glutamine-ABC transport (EC 3.6.3.21), no gene assigned.